Fructose and mannose metabolism in an organism or community that the file does not name
Subsystem of ModelinRefCondition_4ppcys (SystemsBioinformatics/cbmpy), a genome-scale metabolic model of an organism or community that the file does not name. It holds 3 reactions.
The model file names no subsystems; reactions are grouped by the subsystem or pathway that their identifiers have in BiGG, VMH, KEGG or MetaCyc, so a group may be only a fragment of its pathway.

- H+ + NADPH + GDP-4-dehydro-6-deoxy-D-mannose => NADP+ + GDP-L-fucose in the cytosol. GDP-L-fucose synthase (EC 1.1.1.271), no gene assigned.
- D-Fructose 1-phosphate <=> D-Glyceraldehyde + Dihydroxyacetone phosphate in the cytosol. D-Fructose 1-phosphate D-glyceraldehyde-3-phosphate-lyase (EC 4.1.2.13), no gene assigned.
- H+ + GTP + D-Mannose 1-phosphate => Diphosphate + GDP-D-mannose in the cytosol. mannose-1-phosphate guanylyltransferase (EC 2.7.7.13), no gene assigned.